One subsystem of modelSCE_hLF (edkerk/pcSecYeastSpecies), a genome-scale metabolic model of Saccharomyces cerevisiae S288C: 9745 reactions and 290 genes (part 38 of 43).
The model file names no subsystems; reactions are grouped by the subsystem or pathway that their identifiers have in BiGG, VMH, KEGG or MetaCyc, so a group may be only a fragment of its pathway.

- 8 Ubiquitin_for_Transfer [cytoplasm] + YHR188C_DSB_GPI_G6_M9_misf_G5 [endoplasmic reticulum] => 8 Ubiquitin [cytoplasm] + YHR188C_DSB_GPI_G6_M9_misf_G6 [cytoplasm]. YHR188C DSB GPI G6 M9 ERADM sec Sbh1p Sss1p Ssh1p Cdc48p Ubx2p Ufd1p Npl4p complex, no gene assigned.
- YHR188C_DSB_GPI_G6_M9_misf_G6 [cytoplasm] => 2 N-acetyl-alpha-D-glucosamine 1-phosphate [cytoplasm] + 7 D-mannose [endoplasmic reticulum] + YHR188C_misfolding [cytoplasm]. YHR188C DSB GPI G6 M9 ERAD sec Dsk2p Rad23p Png1p Uba1p complex, no gene assigned.
- YHR188C_DSB_GPI_G6_M8_GPI_G1_COP [endoplasmic reticulum] => YHR188C_DSB_GPI_G6_M8_GPI_G2_COP [cytoplasm]. YHR188C_DSB_GPI_G6_M8_COPII_GPI_ERGLB_Sec13p_Sec31p_Sec16p_Sed4p_Sec5p_Sec17p COPII formation, no gene assigned.
- H2O [cytoplasm] + GTP [cytoplasm] + YHR188C_DSB_GPI_G6_M8_GPI_G2_COP [cytoplasm] => H+ [cytoplasm] + phosphate [cytoplasm] + GDP [cytoplasm] + YHR188C_DSB_GPI_G6_M8 [Golgi]. YHR188C_DSB_GPI_G6_M8_COPII_GPI_ERGLB_Ypt1p_Uso1p_bug1p_Bet3p_Bet5p_Trs20p_Trs23p_Trs31p_Trs33p COPII fusion, no gene assigned.
- 2 H2O [cytoplasm] + 2 GTP [cytoplasm] + YHR188C_DSB_GPI_G6_M8_GNG_G4_mature [Golgi] => 2 H+ [cytoplasm] + 2 phosphate [cytoplasm] + 2 GDP [cytoplasm] + YHR188C_DSB_GPI_G6_M8_GNG_G4_mature_COPI_G1 [cytoplasm]. YHR188C DSB GPI G6 M8 GNG G4 mature GLER COPI formation Arf1p Gea1p Gea2p Rer1p Erd2p Cop1p Sec26p Sec27p Sec21p Ret2p Sec28p Ret3p, no gene assigned.
- YHR188C_DSB_GPI_G6_M8_GNG_G4_mature_COPI_G1 [cytoplasm] => YHR188C_mature [endoplasmic reticulum]. YHR188C DSB GPI G6 M8 GNG G4 mature GLER COPI uncoating and fission Rer1p Ret2p Cop1p Sec27p Sec21p Bet1p, no gene assigned.
- YHR188C_mature [endoplasmic reticulum] => YHR188C_folding [endoplasmic reticulum membrane]. YHR188C_DSB_GPI_G6_M8_GNG_G4_mature_GLER3_final demand, no gene assigned.
- H2O [cytoplasm] + YHR204W_translocate_3 [cytoplasm] => YHR204W [endoplasmic reticulum] + YHR204W_sp [endoplasmic reticulum]. YHR204W Signal peptidase, no gene assigned.
- YHR204W_sp [endoplasmic reticulum] => YHR204W_sp [cytoplasm]. YHR204W_export sp to cytosol, no gene assigned.
- 8 Ubiquitin_for_Transfer [cytoplasm] + YHR204W_M9_misf_G5 [endoplasmic reticulum] => 8 Ubiquitin [cytoplasm] + YHR204W_M9_misf_G6 [cytoplasm]. YHR204W_M9_Survaliancecplx formation of misfoled protein_Yos9p_Hrd1p_Hrd3p, no gene assigned.
- YHR204W_M9_misf_G6 [cytoplasm] => 8 N-acetyl-alpha-D-glucosamine 1-phosphate [cytoplasm] + 28 D-mannose [endoplasmic reticulum] + YHR204W_misfolding [cytoplasm]. YHR204W M9 ERAD sec Dsk2p Rad23p Png1p Uba1p complex, no gene assigned.
- YHR204W_M8_COP_coated [endoplasmic reticulum] => YHR204W_M8_COP_coated [cytoplasm]. YHR204W_M8_COPII_common_ERGLA_Sec12p_Sar1p_Sec23p_Sec24p_Erv29p COPII formation, no gene assigned.
- H2O [cytoplasm] + GTP [cytoplasm] + YHR204W_M8_COP_coated [cytoplasm] => H+ [cytoplasm] + phosphate [cytoplasm] + GDP [cytoplasm] + YHR204W_M8 [Golgi]. YHR204W_M8_COPII_common_ERGLA_Ypt1p_Uso1p_bug1p_Bet3p_Bet5p_Trs20p_Trs23p_Trs31p_Trs33p COPII fusion, no gene assigned.
- 2 H2O [cytoplasm] + 2 GTP [cytoplasm] + YHR204W_M8_GNG_G4_mature [Golgi] => 2 H+ [cytoplasm] + 2 phosphate [cytoplasm] + 2 GDP [cytoplasm] + YHR204W_M8_GNG_G4_mature_COPI_G1 [cytoplasm]. YHR204W M8 GNG G4 mature GLER COPI formation Arf1p Gea1p Gea2p Rer1p Erd2p Cop1p Sec26p Sec27p Sec21p Ret2p Sec28p Ret3p, no gene assigned.
- YHR204W_M8_GNG_G4_mature_COPI_G1 [cytoplasm] => YHR204W_mature [endoplasmic reticulum]. YHR204W M8 GNG G4 mature GLER COPI uncoating and fission Rer1p Ret2p Cop1p Sec27p Sec21p Bet1p, no gene assigned.
- 4 H2O [cytoplasm] + 4 ATP [cytoplasm] + YIL004C_translocate_3 [cytoplasm] => 4 H+ [cytoplasm] + 4 phosphate [cytoplasm] + 4 ADP [cytoplasm] + YIL004C [endoplasmic reticulum]. YIL004C_Post_translation_PSTA_sec_BIP_NEFS_complex, no gene assigned.
- 8 Ubiquitin_for_Transfer [cytoplasm] + YIL004C_misf_G5 [endoplasmic reticulum] => 8 Ubiquitin [cytoplasm] + YIL004C_misf_G6 [cytoplasm]. YIL004C_ERADM_sec_Sbh1p_Sss1p_Ssh1p_Cdc48p_Ubx2p_Ufd1p_Npl4p_complex, no gene assigned.
- YIL004C_COP_coated [endoplasmic reticulum] => YIL004C_COP_coated [cytoplasm]. YIL004C_COPII_common_ERGLA_Sec12p_Sar1p_Sec23p_Sec24p_Erv29p COPII formation, no gene assigned.
- H2O [cytoplasm] + GTP [cytoplasm] + YIL004C_COP_coated [cytoplasm] => H+ [cytoplasm] + phosphate [cytoplasm] + GDP [cytoplasm] + YIL004C [Golgi]. YIL004C_COPII_common_ERGLA_Ypt1p_Uso1p_bug1p_Bet3p_Bet5p_Trs20p_Trs23p_Trs31p_Trs33p COPII fusion, no gene assigned.
- 2 H2O [cytoplasm] + 2 GTP [cytoplasm] + YIL004C_mature [Golgi] => 2 H+ [cytoplasm] + 2 phosphate [cytoplasm] + 2 GDP [cytoplasm] + YIL004C_mature_COPI_G1 [cytoplasm]. YIL004C mature GLER COPI formation Arf1p Gea1p Gea2p Rer1p Erd2p Cop1p Sec26p Sec27p Sec21p Ret2p Sec28p Ret3p, no gene assigned.
- YIL004C_mature_COPI_G1 [cytoplasm] => YIL004C_mature [endoplasmic reticulum]. YIL004C mature GLER COPI uncoating and fission Rer1p Ret2p Cop1p Sec27p Sec21p Bet1p, no gene assigned.
- YIL004C_mature [endoplasmic reticulum] => YIL004C_folding [endoplasmic reticulum membrane]. YIL004C_mature_GLER3_final demand, no gene assigned.
- YNR026C_folding [endoplasmic reticulum membrane] + YPL218W_folding [endoplasmic reticulum membrane] + YPR181C_folding [cytoplasm] + YIL109C_folding [cytoplasm] + YIL004C_folding [endoplasmic reticulum membrane] + YLR078C_folding [endoplasmic reticulum membrane] => sec_Sec12p_Sar1p_Sec23p_Sec24p_Bet1p_Bos1p_complex [endoplasmic reticulum membrane]. sec_Sec12p_Sar1p_Sec23p_Sec24p_Bet1p_Bos1p_complex_formation, no gene assigned.
- H2O [cytoplasm] + YIL016W_translocate_3 [cytoplasm] => YIL016W [endoplasmic reticulum] + YIL016W_sp [endoplasmic reticulum]. YIL016W Signal peptidase, no gene assigned.
- YIL016W_sp [endoplasmic reticulum] => YIL016W_sp [cytoplasm]. YIL016W_export sp to cytosol, no gene assigned.
- 8 Ubiquitin_for_Transfer [cytoplasm] + YIL016W_misf_G5 [endoplasmic reticulum] => 8 Ubiquitin [cytoplasm] + YIL016W_misf_G6 [cytoplasm]. YIL016W_ERADM_sec_Sbh1p_Sss1p_Ssh1p_Cdc48p_Ubx2p_Ufd1p_Npl4p_complex, no gene assigned.
- YIL016W_COP_coated [endoplasmic reticulum] => YIL016W_COP_coated [cytoplasm]. YIL016W_COPII_common_ERGLA_Sec12p_Sar1p_Sec23p_Sec24p_Erv29p COPII formation, no gene assigned.
- H2O [cytoplasm] + GTP [cytoplasm] + YIL016W_COP_coated [cytoplasm] => H+ [cytoplasm] + phosphate [cytoplasm] + GDP [cytoplasm] + YIL016W [Golgi]. YIL016W_COPII_common_ERGLA_Ypt1p_Uso1p_bug1p_Bet3p_Bet5p_Trs20p_Trs23p_Trs31p_Trs33p COPII fusion, no gene assigned.
- 2 H2O [cytoplasm] + 2 GTP [cytoplasm] + YIL016W_mature [Golgi] => 2 H+ [cytoplasm] + 2 phosphate [cytoplasm] + 2 GDP [cytoplasm] + YIL016W_mature_COPI_G1 [cytoplasm]. YIL016W mature GLER COPI formation Arf1p Gea1p Gea2p Rer1p Erd2p Cop1p Sec26p Sec27p Sec21p Ret2p Sec28p Ret3p, no gene assigned.
- YIL016W_mature_COPI_G1 [cytoplasm] => YIL016W_mature [endoplasmic reticulum]. YIL016W mature GLER COPI uncoating and fission Rer1p Ret2p Cop1p Sec27p Sec21p Bet1p, no gene assigned.
- YIL016W_mature [endoplasmic reticulum] => YIL016W_folding [endoplasmic reticulum membrane]. YIL016W_mature_GLER3_final demand, no gene assigned.
- YAL005C_folding [cytoplasm] + YNL064C_folding [cytoplasm] + YIL016W_folding [endoplasmic reticulum membrane] => sec_Ssa1_Ydj1_Snl1_complex [endoplasmic reticulum membrane]. sec_Ssa1_Ydj1_Snl1_complex_formation, no gene assigned.
- 33 H2O [cytoplasm] + 33 ATP [cytoplasm] + YIL030C_translocate_3 [cytoplasm] => 33 H+ [cytoplasm] + 33 phosphate [cytoplasm] + 33 ADP [cytoplasm] + YIL030C [endoplasmic reticulum]. YIL030C_Post_translation_PSTA_sec_BIP_NEFS_complex, no gene assigned.
- 8 Ubiquitin_for_Transfer [cytoplasm] + YIL030C_misf_G5 [endoplasmic reticulum] => 8 Ubiquitin [cytoplasm] + YIL030C_misf_G6 [cytoplasm]. YIL030C_ERADM_sec_Sbh1p_Sss1p_Ssh1p_Cdc48p_Ubx2p_Ufd1p_Npl4p_complex, no gene assigned.
- YIL030C_COP_coated [endoplasmic reticulum] => YIL030C_COP_coated [cytoplasm]. YIL030C_COPII_common_ERGLA_Sec12p_Sar1p_Sec23p_Sec24p_Erv29p COPII formation, no gene assigned.
- H2O [cytoplasm] + GTP [cytoplasm] + YIL030C_COP_coated [cytoplasm] => H+ [cytoplasm] + phosphate [cytoplasm] + GDP [cytoplasm] + YIL030C [Golgi]. YIL030C_COPII_common_ERGLA_Ypt1p_Uso1p_bug1p_Bet3p_Bet5p_Trs20p_Trs23p_Trs31p_Trs33p COPII fusion, no gene assigned.
- 2 H2O [cytoplasm] + 2 GTP [cytoplasm] + YIL030C_mature [Golgi] => 2 H+ [cytoplasm] + 2 phosphate [cytoplasm] + 2 GDP [cytoplasm] + YIL030C_mature_COPI_G1 [cytoplasm]. YIL030C mature GLER COPI formation Arf1p Gea1p Gea2p Rer1p Erd2p Cop1p Sec26p Sec27p Sec21p Ret2p Sec28p Ret3p, no gene assigned.
- YIL030C_mature_COPI_G1 [cytoplasm] => YIL030C_mature [endoplasmic reticulum]. YIL030C mature GLER COPI uncoating and fission Rer1p Ret2p Cop1p Sec27p Sec21p Bet1p, no gene assigned.
- YIL030C_mature [endoplasmic reticulum] => YIL030C_folding [endoplasmic reticulum membrane]. YIL030C_mature_GLER3_final demand, no gene assigned.
- H2O [cytoplasm] + YIL039W_translocate_3 [cytoplasm] => YIL039W [endoplasmic reticulum] + YIL039W_sp [endoplasmic reticulum]. YIL039W Signal peptidase, no gene assigned.
- YIL039W_sp [endoplasmic reticulum] => YIL039W_sp [cytoplasm]. YIL039W_export sp to cytosol, no gene assigned.
- 8 Ubiquitin_for_Transfer [cytoplasm] + YIL039W_M9_misf_G5 [endoplasmic reticulum] => 8 Ubiquitin [cytoplasm] + YIL039W_M9_misf_G6 [cytoplasm]. YIL039W M9 ERADM sec Sbh1p Sss1p Ssh1p Cdc48p Ubx2p Ufd1p Npl4p complex, no gene assigned.
- YIL039W_M9_misf_G6 [cytoplasm] => 10 N-acetyl-alpha-D-glucosamine 1-phosphate [cytoplasm] + 35 D-mannose [endoplasmic reticulum] + YIL039W_misfolding [cytoplasm]. YIL039W M9 ERAD sec Dsk2p Rad23p Png1p Uba1p complex, no gene assigned.
- YIL039W_M8_COP_coated [endoplasmic reticulum] => YIL039W_M8_COP_coated [cytoplasm]. YIL039W_M8_COPII_common_ERGLA_Sec12p_Sar1p_Sec23p_Sec24p_Erv29p COPII formation, no gene assigned.
- H2O [cytoplasm] + GTP [cytoplasm] + YIL039W_M8_COP_coated [cytoplasm] => H+ [cytoplasm] + phosphate [cytoplasm] + GDP [cytoplasm] + YIL039W_M8 [Golgi]. YIL039W_M8_COPII_common_ERGLA_Ypt1p_Uso1p_bug1p_Bet3p_Bet5p_Trs20p_Trs23p_Trs31p_Trs33p COPII fusion, no gene assigned.
- 2 H2O [cytoplasm] + 2 GTP [cytoplasm] + YIL039W_M8_GNG_G4_mature [Golgi] => 2 H+ [cytoplasm] + 2 phosphate [cytoplasm] + 2 GDP [cytoplasm] + YIL039W_M8_GNG_G4_mature_COPI_G1 [cytoplasm]. YIL039W M8 GNG G4 mature GLER COPI formation Arf1p Gea1p Gea2p Rer1p Erd2p Cop1p Sec26p Sec27p Sec21p Ret2p Sec28p Ret3p, no gene assigned.
- YIL039W_M8_GNG_G4_mature_COPI_G1 [cytoplasm] => YIL039W_mature [endoplasmic reticulum]. YIL039W M8 GNG G4 mature GLER COPI uncoating and fission Rer1p Ret2p Cop1p Sec27p Sec21p Bet1p, no gene assigned.
- YIL039W_mature [endoplasmic reticulum] => YIL039W_folding [endoplasmic reticulum membrane]. YIL039W_M8_GNG_G4_mature_GLER3_final demand, no gene assigned.
- 7 H2O [cytoplasm] + 7 ATP [cytoplasm] + YIL076W_translocate_3 [cytoplasm] => 7 H+ [cytoplasm] + 7 phosphate [cytoplasm] + 7 ADP [cytoplasm] + YIL076W [endoplasmic reticulum]. YIL076W_Post_translation_PSTA_sec_BIP_NEFS_complex, no gene assigned.
- 8 Ubiquitin_for_Transfer [cytoplasm] + YIL076W_misf_G5 [endoplasmic reticulum] => 8 Ubiquitin [cytoplasm] + YIL076W_misf_G6 [cytoplasm]. YIL076W_Survaliancecplx formation of misfoled protein_Yos9p_Hrd1p_Hrd3p, no gene assigned.
- YIL076W_COP_coated [endoplasmic reticulum] => YIL076W_COP_coated [cytoplasm]. YIL076W_COPII_common_ERGLA_Sec12p_Sar1p_Sec23p_Sec24p_Erv29p COPII formation, no gene assigned.
- H2O [cytoplasm] + GTP [cytoplasm] + YIL076W_COP_coated [cytoplasm] => H+ [cytoplasm] + phosphate [cytoplasm] + GDP [cytoplasm] + YIL076W [Golgi]. YIL076W_COPII_common_ERGLA_Ypt1p_Uso1p_bug1p_Bet3p_Bet5p_Trs20p_Trs23p_Trs31p_Trs33p COPII fusion, no gene assigned.
- H2O [cytoplasm] + YIR022W_translocate_3 [cytoplasm] => YIR022W [endoplasmic reticulum] + YIR022W_sp [endoplasmic reticulum]. YIR022W Signal peptidase, no gene assigned.
- YIR022W_sp [endoplasmic reticulum] => YIR022W_sp [cytoplasm]. YIR022W_export sp to cytosol, no gene assigned.
- 8 Ubiquitin_for_Transfer [cytoplasm] + YIR022W_M9_misf_G5 [endoplasmic reticulum] => 8 Ubiquitin [cytoplasm] + YIR022W_M9_misf_G6 [cytoplasm]. YIR022W M9 ERADM sec Sbh1p Sss1p Ssh1p Cdc48p Ubx2p Ufd1p Npl4p complex, no gene assigned.
- YIR022W_M9_misf_G6 [cytoplasm] => 2 N-acetyl-alpha-D-glucosamine 1-phosphate [cytoplasm] + 7 D-mannose [endoplasmic reticulum] + YIR022W_misfolding [cytoplasm]. YIR022W M9 ERAD sec Dsk2p Rad23p Png1p Uba1p complex, no gene assigned.
- YIR022W_M8_COP_coated [endoplasmic reticulum] => YIR022W_M8_COP_coated [cytoplasm]. YIR022W_M8_COPII_common_ERGLA_Sec12p_Sar1p_Sec23p_Sec24p_Erv29p COPII formation, no gene assigned.
- H2O [cytoplasm] + GTP [cytoplasm] + YIR022W_M8_COP_coated [cytoplasm] => H+ [cytoplasm] + phosphate [cytoplasm] + GDP [cytoplasm] + YIR022W_M8 [Golgi]. YIR022W_M8_COPII_common_ERGLA_Ypt1p_Uso1p_bug1p_Bet3p_Bet5p_Trs20p_Trs23p_Trs31p_Trs33p COPII fusion, no gene assigned.
- 2 H2O [cytoplasm] + 2 GTP [cytoplasm] + YIR022W_M8_GNG_G4_mature [Golgi] => 2 H+ [cytoplasm] + 2 phosphate [cytoplasm] + 2 GDP [cytoplasm] + YIR022W_M8_GNG_G4_mature_COPI_G1 [cytoplasm]. YIR022W M8 GNG G4 mature GLER COPI formation Arf1p Gea1p Gea2p Rer1p Erd2p Cop1p Sec26p Sec27p Sec21p Ret2p Sec28p Ret3p, no gene assigned.
- YIR022W_M8_GNG_G4_mature_COPI_G1 [cytoplasm] => YIR022W_mature [endoplasmic reticulum]. YIR022W M8 GNG G4 mature GLER COPI uncoating and fission Rer1p Ret2p Cop1p Sec27p Sec21p Bet1p, no gene assigned.
- YIR022W_mature [endoplasmic reticulum] => YIR022W_folding [endoplasmic reticulum membrane]. YIR022W_M8_GNG_G4_mature_GLER3_final demand, no gene assigned.
- H2O [cytoplasm] + YJL002C_translocate_3 [cytoplasm] => YJL002C [endoplasmic reticulum] + YJL002C_sp [endoplasmic reticulum]. YJL002C Signal peptidase, no gene assigned.
- YJL002C_sp [endoplasmic reticulum] => YJL002C_sp [cytoplasm]. YJL002C_export sp to cytosol, no gene assigned.
- 8 Ubiquitin_for_Transfer [cytoplasm] + YJL002C_M9_misf_G5 [endoplasmic reticulum] => 8 Ubiquitin [cytoplasm] + YJL002C_M9_misf_G6 [cytoplasm]. YJL002C M9 ERADM sec Sbh1p Sss1p Ssh1p Cdc48p Ubx2p Ufd1p Npl4p complex, no gene assigned.
- YJL002C_M9_misf_G6 [cytoplasm] => 10 N-acetyl-alpha-D-glucosamine 1-phosphate [cytoplasm] + 35 D-mannose [endoplasmic reticulum] + YJL002C_misfolding [cytoplasm]. YJL002C M9 ERAD sec Dsk2p Rad23p Png1p Uba1p complex, no gene assigned.
- YJL002C_M8_COP_coated [endoplasmic reticulum] => YJL002C_M8_COP_coated [cytoplasm]. YJL002C_M8_COPII_common_ERGLA_Sec12p_Sar1p_Sec23p_Sec24p_Erv29p COPII formation, no gene assigned.
- H2O [cytoplasm] + GTP [cytoplasm] + YJL002C_M8_COP_coated [cytoplasm] => H+ [cytoplasm] + phosphate [cytoplasm] + GDP [cytoplasm] + YJL002C_M8 [Golgi]. YJL002C_M8_COPII_common_ERGLA_Ypt1p_Uso1p_bug1p_Bet3p_Bet5p_Trs20p_Trs23p_Trs31p_Trs33p COPII fusion, no gene assigned.
- 2 H2O [cytoplasm] + 2 GTP [cytoplasm] + YJL002C_M8_GNG_G4_mature [Golgi] => 2 H+ [cytoplasm] + 2 phosphate [cytoplasm] + 2 GDP [cytoplasm] + YJL002C_M8_GNG_G4_mature_COPI_G1 [cytoplasm]. YJL002C M8 GNG G4 mature GLER COPI formation Arf1p Gea1p Gea2p Rer1p Erd2p Cop1p Sec26p Sec27p Sec21p Ret2p Sec28p Ret3p, no gene assigned.
- YJL002C_M8_GNG_G4_mature_COPI_G1 [cytoplasm] => YJL002C_mature [endoplasmic reticulum]. YJL002C M8 GNG G4 mature GLER COPI uncoating and fission Rer1p Ret2p Cop1p Sec27p Sec21p Bet1p, no gene assigned.
- YJL002C_mature [endoplasmic reticulum] => YJL002C_folding [endoplasmic reticulum membrane]. YJL002C_M8_GNG_G4_mature_GLER3_final demand, no gene assigned.
- H2O [cytoplasm] + YJL034W_translocate_3 [cytoplasm] => YJL034W [endoplasmic reticulum] + YJL034W_sp [endoplasmic reticulum]. YJL034W Signal peptidase, no gene assigned.
- YJL034W_sp [endoplasmic reticulum] => YJL034W_sp [cytoplasm]. YJL034W_export sp to cytosol, no gene assigned.
- 8 Ubiquitin_for_Transfer [cytoplasm] + YJL034W_misf_G5 [endoplasmic reticulum] => 8 Ubiquitin [cytoplasm] + YJL034W_misf_G6 [cytoplasm]. YJL034W_Survaliancecplx formation of misfoled protein_Yos9p_Hrd1p_Hrd3p, no gene assigned.
- YJL034W_COP_coated [endoplasmic reticulum] => YJL034W_COP_coated [cytoplasm]. YJL034W_COPII_common_ERGLA_Sec12p_Sar1p_Sec23p_Sec24p_Erv29p COPII formation, no gene assigned.
- H2O [cytoplasm] + GTP [cytoplasm] + YJL034W_COP_coated [cytoplasm] => H+ [cytoplasm] + phosphate [cytoplasm] + GDP [cytoplasm] + YJL034W [Golgi]. YJL034W_COPII_common_ERGLA_Ypt1p_Uso1p_bug1p_Bet3p_Bet5p_Trs20p_Trs23p_Trs31p_Trs33p COPII fusion, no gene assigned.
- 2 H2O [cytoplasm] + 2 GTP [cytoplasm] + YJL034W_mature [Golgi] => 2 H+ [cytoplasm] + 2 phosphate [cytoplasm] + 2 GDP [cytoplasm] + YJL034W_mature_COPI_G1 [cytoplasm]. YJL034W mature GLER COPI formation Arf1p Gea1p Gea2p Rer1p Erd2p Cop1p Sec26p Sec27p Sec21p Ret2p Sec28p Ret3p, no gene assigned.
- YJL034W_mature_COPI_G1 [cytoplasm] => YJL034W_mature [endoplasmic reticulum]. YJL034W mature GLER COPI uncoating and fission Rer1p Ret2p Cop1p Sec27p Sec21p Bet1p, no gene assigned.
- H2O [cytoplasm] + YJL183W_translocate_3 [cytoplasm] => YJL183W [endoplasmic reticulum] + YJL183W_sp [endoplasmic reticulum]. YJL183W Signal peptidase, no gene assigned.
- YJL183W_sp [endoplasmic reticulum] => YJL183W_sp [cytoplasm]. YJL183W_export sp to cytosol, no gene assigned.
- 8 Ubiquitin_for_Transfer [cytoplasm] + YJL183W_misf_G5 [endoplasmic reticulum] => 8 Ubiquitin [cytoplasm] + YJL183W_misf_G6 [cytoplasm]. YJL183W_Survaliancecplx formation of misfoled protein_Yos9p_Hrd1p_Hrd3p, no gene assigned.
- YJL183W_COP_coated [endoplasmic reticulum] => YJL183W_COP_coated [cytoplasm]. YJL183W_COPII_common_ERGLA_Sec12p_Sar1p_Sec23p_Sec24p_Erv29p COPII formation, no gene assigned.
- H2O [cytoplasm] + GTP [cytoplasm] + YJL183W_COP_coated [cytoplasm] => H+ [cytoplasm] + phosphate [cytoplasm] + GDP [cytoplasm] + YJL183W [Golgi]. YJL183W_COPII_common_ERGLA_Ypt1p_Uso1p_bug1p_Bet3p_Bet5p_Trs20p_Trs23p_Trs31p_Trs33p COPII fusion, no gene assigned.
- H2O [cytoplasm] + YJL186W_translocate_3 [cytoplasm] => YJL186W [endoplasmic reticulum] + YJL186W_sp [endoplasmic reticulum]. YJL186W Signal peptidase, no gene assigned.
- YJL186W_sp [endoplasmic reticulum] => YJL186W_sp [cytoplasm]. YJL186W_export sp to cytosol, no gene assigned.
- 8 Ubiquitin_for_Transfer [cytoplasm] + YJL186W_M9_misf_G5 [endoplasmic reticulum] => 8 Ubiquitin [cytoplasm] + YJL186W_M9_misf_G6 [cytoplasm]. YJL186W_M9_Survaliancecplx formation of misfoled protein_Yos9p_Hrd1p_Hrd3p, no gene assigned.
- YJL186W_M9_misf_G6 [cytoplasm] => 8 N-acetyl-alpha-D-glucosamine 1-phosphate [cytoplasm] + 28 D-mannose [endoplasmic reticulum] + YJL186W_misfolding [cytoplasm]. YJL186W M9 ERAD sec Dsk2p Rad23p Png1p Uba1p complex, no gene assigned.
- YJL186W_M8_COP_coated [endoplasmic reticulum] => YJL186W_M8_COP_coated [cytoplasm]. YJL186W_M8_COPII_common_ERGLA_Sec12p_Sar1p_Sec23p_Sec24p_Erv29p COPII formation, no gene assigned.
- H2O [cytoplasm] + GTP [cytoplasm] + YJL186W_M8_COP_coated [cytoplasm] => H+ [cytoplasm] + phosphate [cytoplasm] + GDP [cytoplasm] + YJL186W_M8 [Golgi]. YJL186W_M8_COPII_common_ERGLA_Ypt1p_Uso1p_bug1p_Bet3p_Bet5p_Trs20p_Trs23p_Trs31p_Trs33p COPII fusion, no gene assigned.
- H2O [cytoplasm] + YJR010C_A_translocate_3 [cytoplasm] => YJR010C_A [endoplasmic reticulum] + YJR010C_A_sp [endoplasmic reticulum]. YJR010C_A Signal peptidase, no gene assigned.
- YJR010C_A_sp [endoplasmic reticulum] => YJR010C_A_sp [cytoplasm]. YJR010C_A_export sp to cytosol, no gene assigned.
- 8 Ubiquitin_for_Transfer [cytoplasm] + YJR010C_A_misf_G5 [endoplasmic reticulum] => 8 Ubiquitin [cytoplasm] + YJR010C_A_misf_G6 [cytoplasm]. YJR010C_A_ERADM_sec_Sbh1p_Sss1p_Ssh1p_Cdc48p_Ubx2p_Ufd1p_Npl4p_complex, no gene assigned.
- YJR010C_A_COP_coated [endoplasmic reticulum] => YJR010C_A_COP_coated [cytoplasm]. YJR010C_A_COPII_common_ERGLA_Sec12p_Sar1p_Sec23p_Sec24p_Erv29p COPII formation, no gene assigned.
- H2O [cytoplasm] + GTP [cytoplasm] + YJR010C_A_COP_coated [cytoplasm] => H+ [cytoplasm] + phosphate [cytoplasm] + GDP [cytoplasm] + YJR010C_A [Golgi]. YJR010C_A_COPII_common_ERGLA_Ypt1p_Uso1p_bug1p_Bet3p_Bet5p_Trs20p_Trs23p_Trs31p_Trs33p COPII fusion, no gene assigned.
- 2 H2O [cytoplasm] + 2 GTP [cytoplasm] + YJR010C_A_mature [Golgi] => 2 H+ [cytoplasm] + 2 phosphate [cytoplasm] + 2 GDP [cytoplasm] + YJR010C_A_mature_COPI_G1 [cytoplasm]. YJR010C A mature GLER COPI formation Arf1p Gea1p Gea2p Rer1p Erd2p Cop1p Sec26p Sec27p Sec21p Ret2p Sec28p Ret3p, no gene assigned.
- YJR010C_A_mature_COPI_G1 [cytoplasm] => YJR010C_A_mature [endoplasmic reticulum]. YJR010C A mature GLER COPI uncoating and fission Rer1p Ret2p Cop1p Sec27p Sec21p Bet1p, no gene assigned.
- YJR010C_A_mature [endoplasmic reticulum] => YJR010C_A_folding [endoplasmic reticulum membrane]. YJR010C_A_mature_GLER3_final demand, no gene assigned.
- H2O [cytoplasm] + YJR075W_translocate_3 [cytoplasm] => YJR075W [endoplasmic reticulum] + YJR075W_sp [endoplasmic reticulum]. YJR075W Signal peptidase, no gene assigned.
- YJR075W_sp [endoplasmic reticulum] => YJR075W_sp [cytoplasm]. YJR075W_export sp to cytosol, no gene assigned.
- 8 Ubiquitin_for_Transfer [cytoplasm] + YJR075W_M9_misf_G5 [endoplasmic reticulum] => 8 Ubiquitin [cytoplasm] + YJR075W_M9_misf_G6 [cytoplasm]. YJR075W_M9_Survaliancecplx formation of misfoled protein_Yos9p_Hrd1p_Hrd3p, no gene assigned.
- YJR075W_M9_misf_G6 [cytoplasm] => 2 N-acetyl-alpha-D-glucosamine 1-phosphate [cytoplasm] + 7 D-mannose [endoplasmic reticulum] + YJR075W_misfolding [cytoplasm]. YJR075W M9 ERAD sec Dsk2p Rad23p Png1p Uba1p complex, no gene assigned.
- YJR075W_M8_COP_coated [endoplasmic reticulum] => YJR075W_M8_COP_coated [cytoplasm]. YJR075W_M8_COPII_common_ERGLA_Sec12p_Sar1p_Sec23p_Sec24p_Erv29p COPII formation, no gene assigned.
- H2O [cytoplasm] + GTP [cytoplasm] + YJR075W_M8_COP_coated [cytoplasm] => H+ [cytoplasm] + phosphate [cytoplasm] + GDP [cytoplasm] + YJR075W_M8 [Golgi]. YJR075W_M8_COPII_common_ERGLA_Ypt1p_Uso1p_bug1p_Bet3p_Bet5p_Trs20p_Trs23p_Trs31p_Trs33p COPII fusion, no gene assigned.
- H2O [cytoplasm] + YKL073W_translocate_3 [cytoplasm] => YKL073W [endoplasmic reticulum] + YKL073W_sp [endoplasmic reticulum]. YKL073W Signal peptidase, no gene assigned.
- YKL073W_sp [endoplasmic reticulum] => YKL073W_sp [cytoplasm]. YKL073W_export sp to cytosol, no gene assigned.
- 8 Ubiquitin_for_Transfer [cytoplasm] + YKL073W_M9_misf_G5 [endoplasmic reticulum] => 8 Ubiquitin [cytoplasm] + YKL073W_M9_misf_G6 [cytoplasm]. YKL073W_M9_Survaliancecplx formation of misfoled protein_Yos9p_Hrd1p_Hrd3p, no gene assigned.
- YKL073W_M9_misf_G6 [cytoplasm] => 14 N-acetyl-alpha-D-glucosamine 1-phosphate [cytoplasm] + 49 D-mannose [endoplasmic reticulum] + YKL073W_misfolding [cytoplasm]. YKL073W M9 ERAD sec Dsk2p Rad23p Png1p Uba1p complex, no gene assigned.
- YKL073W_M8_COP_coated [endoplasmic reticulum] => YKL073W_M8_COP_coated [cytoplasm]. YKL073W_M8_COPII_common_ERGLA_Sec12p_Sar1p_Sec23p_Sec24p_Erv29p COPII formation, no gene assigned.
- H2O [cytoplasm] + GTP [cytoplasm] + YKL073W_M8_COP_coated [cytoplasm] => H+ [cytoplasm] + phosphate [cytoplasm] + GDP [cytoplasm] + YKL073W_M8 [Golgi]. YKL073W_M8_COPII_common_ERGLA_Ypt1p_Uso1p_bug1p_Bet3p_Bet5p_Trs20p_Trs23p_Trs31p_Trs33p COPII fusion, no gene assigned.
- 2 H2O [cytoplasm] + 2 GTP [cytoplasm] + YKL073W_M8_GNG_G4_mature [Golgi] => 2 H+ [cytoplasm] + 2 phosphate [cytoplasm] + 2 GDP [cytoplasm] + YKL073W_M8_GNG_G4_mature_COPI_G1 [cytoplasm]. YKL073W M8 GNG G4 mature GLER COPI formation Arf1p Gea1p Gea2p Rer1p Erd2p Cop1p Sec26p Sec27p Sec21p Ret2p Sec28p Ret3p, no gene assigned.
- YKL073W_M8_GNG_G4_mature_COPI_G1 [cytoplasm] => YKL073W_mature [endoplasmic reticulum]. YKL073W M8 GNG G4 mature GLER COPI uncoating and fission Rer1p Ret2p Cop1p Sec27p Sec21p Bet1p, no gene assigned.
- YKL122C_peptide [cytoplasm] => YKL122C_peptide [nucleus]. Importing YKL122C into n, no gene assigned.
- YKL122C_subunit [nucleus] => YKL122C_subunit [cytoplasm]. export YKL122C subunit from n, no gene assigned.
- 18 H2O [cytoplasm] + 18 ATP [cytoplasm] + YKL135C_translocate_3 [cytoplasm] => 18 H+ [cytoplasm] + 18 phosphate [cytoplasm] + 18 ADP [cytoplasm] + YKL135C [endoplasmic reticulum]. YKL135C_Post_translation_PSTA_sec_BIP_NEFS_complex, no gene assigned.
- 8 Ubiquitin_for_Transfer [cytoplasm] + YKL135C_misf_G5 [endoplasmic reticulum] => 8 Ubiquitin [cytoplasm] + YKL135C_misf_G6 [cytoplasm]. YKL135C_Survaliancecplx formation of misfoled protein_Yos9p_Hrd1p_Hrd3p, no gene assigned.
- YKL135C_COP_coated [endoplasmic reticulum] => YKL135C_COP_coated [cytoplasm]. YKL135C_COPII_common_ERGLA_Sec12p_Sar1p_Sec23p_Sec24p_Erv29p COPII formation, no gene assigned.
- H2O [cytoplasm] + GTP [cytoplasm] + YKL135C_COP_coated [cytoplasm] => H+ [cytoplasm] + phosphate [cytoplasm] + GDP [cytoplasm] + YKL135C [Golgi]. YKL135C_COPII_common_ERGLA_Ypt1p_Uso1p_bug1p_Bet3p_Bet5p_Trs20p_Trs23p_Trs31p_Trs33p COPII fusion, no gene assigned.
- H2O [cytoplasm] + GTP [cytoplasm] + YKL135C_mature [Golgi] => H+ [cytoplasm] + phosphate [cytoplasm] + GDP [cytoplasm] + YKL135C_folding [cell envelope]. YKL135C mature LDSV Arf1p Sec3p Sec5p Sec6p Sec8p Sec10p Sec15p Exo70p Exo84p Sec4p Chc1p Clc1p, no gene assigned.
- H2O [cytoplasm] + YKL154W_translocate_3 [cytoplasm] => YKL154W [endoplasmic reticulum] + YKL154W_sp [endoplasmic reticulum]. YKL154W Signal peptidase, no gene assigned.
- YKL154W_sp [endoplasmic reticulum] => YKL154W_sp [cytoplasm]. YKL154W_export sp to cytosol, no gene assigned.
- 8 Ubiquitin_for_Transfer [cytoplasm] + YKL154W_misf_G5 [endoplasmic reticulum] => 8 Ubiquitin [cytoplasm] + YKL154W_misf_G6 [cytoplasm]. YKL154W_ERADM_sec_Sbh1p_Sss1p_Ssh1p_Cdc48p_Ubx2p_Ufd1p_Npl4p_complex, no gene assigned.
- YKL154W_COP_coated [endoplasmic reticulum] => YKL154W_COP_coated [cytoplasm]. YKL154W_COPII_common_ERGLA_Sec12p_Sar1p_Sec23p_Sec24p_Erv29p COPII formation, no gene assigned.
- H2O [cytoplasm] + GTP [cytoplasm] + YKL154W_COP_coated [cytoplasm] => H+ [cytoplasm] + phosphate [cytoplasm] + GDP [cytoplasm] + YKL154W [Golgi]. YKL154W_COPII_common_ERGLA_Ypt1p_Uso1p_bug1p_Bet3p_Bet5p_Trs20p_Trs23p_Trs31p_Trs33p COPII fusion, no gene assigned.
- 2 H2O [cytoplasm] + 2 GTP [cytoplasm] + YKL154W_mature [Golgi] => 2 H+ [cytoplasm] + 2 phosphate [cytoplasm] + 2 GDP [cytoplasm] + YKL154W_mature_COPI_G1 [cytoplasm]. YKL154W mature GLER COPI formation Arf1p Gea1p Gea2p Rer1p Erd2p Cop1p Sec26p Sec27p Sec21p Ret2p Sec28p Ret3p, no gene assigned.
- YKL154W_mature_COPI_G1 [cytoplasm] => YKL154W_mature [endoplasmic reticulum]. YKL154W mature GLER COPI uncoating and fission Rer1p Ret2p Cop1p Sec27p Sec21p Bet1p, no gene assigned.
- YKL154W_mature [endoplasmic reticulum] => YKL154W_folding [endoplasmic reticulum membrane]. YKL154W_mature_GLER3_final demand, no gene assigned.
- 5 H2O [cytoplasm] + 5 ATP [cytoplasm] + YKR068C_translocate_3 [cytoplasm] => 5 H+ [cytoplasm] + 5 phosphate [cytoplasm] + 5 ADP [cytoplasm] + YKR068C [endoplasmic reticulum]. YKR068C_Post_translation_PSTA_sec_BIP_NEFS_complex, no gene assigned.
- 8 Ubiquitin_for_Transfer [cytoplasm] + YKR068C_misf_G5 [endoplasmic reticulum] => 8 Ubiquitin [cytoplasm] + YKR068C_misf_G6 [cytoplasm]. YKR068C_Survaliancecplx formation of misfoled protein_Yos9p_Hrd1p_Hrd3p, no gene assigned.
- YKR068C_COP_coated [endoplasmic reticulum] => YKR068C_COP_coated [cytoplasm]. YKR068C_COPII_common_ERGLA_Sec12p_Sar1p_Sec23p_Sec24p_Erv29p COPII formation, no gene assigned.
- H2O [cytoplasm] + GTP [cytoplasm] + YKR068C_COP_coated [cytoplasm] => H+ [cytoplasm] + phosphate [cytoplasm] + GDP [cytoplasm] + YKR068C [Golgi]. YKR068C_COPII_common_ERGLA_Ypt1p_Uso1p_bug1p_Bet3p_Bet5p_Trs20p_Trs23p_Trs31p_Trs33p COPII fusion, no gene assigned.
- H2O [cytoplasm] + YLR066W_translocate_3 [cytoplasm] => YLR066W [endoplasmic reticulum] + YLR066W_sp [endoplasmic reticulum]. YLR066W Signal peptidase, no gene assigned.
- YLR066W_sp [endoplasmic reticulum] => YLR066W_sp [cytoplasm]. YLR066W_export sp to cytosol, no gene assigned.
- 8 Ubiquitin_for_Transfer [cytoplasm] + YLR066W_M9_misf_G5 [endoplasmic reticulum] => 8 Ubiquitin [cytoplasm] + YLR066W_M9_misf_G6 [cytoplasm]. YLR066W M9 ERADM sec Sbh1p Sss1p Ssh1p Cdc48p Ubx2p Ufd1p Npl4p complex, no gene assigned.
- YLR066W_M9_misf_G6 [cytoplasm] => 4 N-acetyl-alpha-D-glucosamine 1-phosphate [cytoplasm] + 14 D-mannose [endoplasmic reticulum] + YLR066W_misfolding [cytoplasm]. YLR066W M9 ERAD sec Dsk2p Rad23p Png1p Uba1p complex, no gene assigned.
- YLR066W_M8_COP_coated [endoplasmic reticulum] => YLR066W_M8_COP_coated [cytoplasm]. YLR066W_M8_COPII_common_ERGLA_Sec12p_Sar1p_Sec23p_Sec24p_Erv29p COPII formation, no gene assigned.
- H2O [cytoplasm] + GTP [cytoplasm] + YLR066W_M8_COP_coated [cytoplasm] => H+ [cytoplasm] + phosphate [cytoplasm] + GDP [cytoplasm] + YLR066W_M8 [Golgi]. YLR066W_M8_COPII_common_ERGLA_Ypt1p_Uso1p_bug1p_Bet3p_Bet5p_Trs20p_Trs23p_Trs31p_Trs33p COPII fusion, no gene assigned.
- 2 H2O [cytoplasm] + 2 GTP [cytoplasm] + YLR066W_M8_GNG_G4_mature [Golgi] => 2 H+ [cytoplasm] + 2 phosphate [cytoplasm] + 2 GDP [cytoplasm] + YLR066W_M8_GNG_G4_mature_COPI_G1 [cytoplasm]. YLR066W M8 GNG G4 mature GLER COPI formation Arf1p Gea1p Gea2p Rer1p Erd2p Cop1p Sec26p Sec27p Sec21p Ret2p Sec28p Ret3p, no gene assigned.
- YLR066W_M8_GNG_G4_mature_COPI_G1 [cytoplasm] => YLR066W_mature [endoplasmic reticulum]. YLR066W M8 GNG G4 mature GLER COPI uncoating and fission Rer1p Ret2p Cop1p Sec27p Sec21p Bet1p, no gene assigned.
- YLR066W_mature [endoplasmic reticulum] => YLR066W_folding [endoplasmic reticulum membrane]. YLR066W_M8_GNG_G4_mature_GLER3_final demand, no gene assigned.
- 6 H2O [cytoplasm] + 6 ATP [cytoplasm] + YLR078C_translocate_3 [cytoplasm] => 6 H+ [cytoplasm] + 6 phosphate [cytoplasm] + 6 ADP [cytoplasm] + YLR078C [endoplasmic reticulum]. YLR078C_Post_translation_PSTA_sec_BIP_NEFS_complex, no gene assigned.
- 8 Ubiquitin_for_Transfer [cytoplasm] + YLR078C_misf_G5 [endoplasmic reticulum] => 8 Ubiquitin [cytoplasm] + YLR078C_misf_G6 [cytoplasm]. YLR078C_ERADM_sec_Sbh1p_Sss1p_Ssh1p_Cdc48p_Ubx2p_Ufd1p_Npl4p_complex, no gene assigned.
- YLR078C_COP_coated [endoplasmic reticulum] => YLR078C_COP_coated [cytoplasm]. YLR078C_COPII_common_ERGLA_Sec12p_Sar1p_Sec23p_Sec24p_Erv29p COPII formation, no gene assigned.
- H2O [cytoplasm] + GTP [cytoplasm] + YLR078C_COP_coated [cytoplasm] => H+ [cytoplasm] + phosphate [cytoplasm] + GDP [cytoplasm] + YLR078C [Golgi]. YLR078C_COPII_common_ERGLA_Ypt1p_Uso1p_bug1p_Bet3p_Bet5p_Trs20p_Trs23p_Trs31p_Trs33p COPII fusion, no gene assigned.
- 2 H2O [cytoplasm] + 2 GTP [cytoplasm] + YLR078C_mature [Golgi] => 2 H+ [cytoplasm] + 2 phosphate [cytoplasm] + 2 GDP [cytoplasm] + YLR078C_mature_COPI_G1 [cytoplasm]. YLR078C mature GLER COPI formation Arf1p Gea1p Gea2p Rer1p Erd2p Cop1p Sec26p Sec27p Sec21p Ret2p Sec28p Ret3p, no gene assigned.
- YLR078C_mature_COPI_G1 [cytoplasm] => YLR078C_mature [endoplasmic reticulum]. YLR078C mature GLER COPI uncoating and fission Rer1p Ret2p Cop1p Sec27p Sec21p Bet1p, no gene assigned.
- YLR078C_mature [endoplasmic reticulum] => YLR078C_folding [endoplasmic reticulum membrane]. YLR078C_mature_GLER3_final demand, no gene assigned.
- H2O [cytoplasm] + YLR088W_translocate_3 [cytoplasm] => YLR088W [endoplasmic reticulum] + YLR088W_sp [endoplasmic reticulum]. YLR088W Signal peptidase, no gene assigned.
- YLR088W_sp [endoplasmic reticulum] => YLR088W_sp [cytoplasm]. YLR088W_export sp to cytosol, no gene assigned.
- YLR088W_GPI_G1 [endoplasmic reticulum] => palmitate [endoplasmic reticulum membrane] + YLR088W_GPI_G2 [endoplasmic reticulum]. YLR088W_GPI_removes the acyl chain from the inositol_Bst1p, no gene assigned.
- 8 Ubiquitin_for_Transfer [cytoplasm] + YLR088W_GPI_G6_M9_misf_G5 [endoplasmic reticulum] => 8 Ubiquitin [cytoplasm] + YLR088W_GPI_G6_M9_misf_G6 [cytoplasm]. YLR088W GPI G6 M9 ERADM sec Sbh1p Sss1p Ssh1p Cdc48p Ubx2p Ufd1p Npl4p complex, no gene assigned.
- YLR088W_GPI_G6_M9_misf_G6 [cytoplasm] => 2 N-acetyl-alpha-D-glucosamine 1-phosphate [cytoplasm] + 7 D-mannose [endoplasmic reticulum] + YLR088W_misfolding [cytoplasm]. YLR088W GPI G6 M9 ERAD sec Dsk2p Rad23p Png1p Uba1p complex, no gene assigned.
- YLR088W_GPI_G6_M8_GPI_G1_COP [endoplasmic reticulum] => YLR088W_GPI_G6_M8_GPI_G2_COP [cytoplasm]. YLR088W_GPI_G6_M8_COPII_GPI_ERGLB_Sec13p_Sec31p_Sec16p_Sed4p_Sec5p_Sec17p COPII formation, no gene assigned.
- H2O [cytoplasm] + GTP [cytoplasm] + YLR088W_GPI_G6_M8_GPI_G2_COP [cytoplasm] => H+ [cytoplasm] + phosphate [cytoplasm] + GDP [cytoplasm] + YLR088W_GPI_G6_M8 [Golgi]. YLR088W_GPI_G6_M8_COPII_GPI_ERGLB_Ypt1p_Uso1p_bug1p_Bet3p_Bet5p_Trs20p_Trs23p_Trs31p_Trs33p COPII fusion, no gene assigned.
- 2 H2O [cytoplasm] + 2 GTP [cytoplasm] + YLR088W_GPI_G6_M8_GNG_G4_mature [Golgi] => 2 H+ [cytoplasm] + 2 phosphate [cytoplasm] + 2 GDP [cytoplasm] + YLR088W_GPI_G6_M8_GNG_G4_mature_COPI_G1 [cytoplasm]. YLR088W GPI G6 M8 GNG G4 mature GLER COPI formation Arf1p Gea1p Gea2p Rer1p Erd2p Cop1p Sec26p Sec27p Sec21p Ret2p Sec28p Ret3p, no gene assigned.
- YLR088W_GPI_G6_M8_GNG_G4_mature_COPI_G1 [cytoplasm] => YLR088W_mature [endoplasmic reticulum]. YLR088W GPI G6 M8 GNG G4 mature GLER COPI uncoating and fission Rer1p Ret2p Cop1p Sec27p Sec21p Bet1p, no gene assigned.
- YLR088W_mature [endoplasmic reticulum] => YLR088W_folding [endoplasmic reticulum membrane]. YLR088W_GPI_G6_M8_GNG_G4_mature_GLER3_final demand, no gene assigned.
- H2O [cytoplasm] + YLR207W_translocate_3 [cytoplasm] => YLR207W [endoplasmic reticulum] + YLR207W_sp [endoplasmic reticulum]. YLR207W Signal peptidase, no gene assigned.
- YLR207W_sp [endoplasmic reticulum] => YLR207W_sp [cytoplasm]. YLR207W_export sp to cytosol, no gene assigned.
- 8 Ubiquitin_for_Transfer [cytoplasm] + YLR207W_M9_misf_G5 [endoplasmic reticulum] => 8 Ubiquitin [cytoplasm] + YLR207W_M9_misf_G6 [cytoplasm]. YLR207W M9 ERADM sec Sbh1p Sss1p Ssh1p Cdc48p Ubx2p Ufd1p Npl4p complex, no gene assigned.
- YLR207W_M9_misf_G6 [cytoplasm] => 10 N-acetyl-alpha-D-glucosamine 1-phosphate [cytoplasm] + 35 D-mannose [endoplasmic reticulum] + YLR207W_misfolding [cytoplasm]. YLR207W M9 ERAD sec Dsk2p Rad23p Png1p Uba1p complex, no gene assigned.
- YLR207W_M8_COP_coated [endoplasmic reticulum] => YLR207W_M8_COP_coated [cytoplasm]. YLR207W_M8_COPII_common_ERGLA_Sec12p_Sar1p_Sec23p_Sec24p_Erv29p COPII formation, no gene assigned.
- H2O [cytoplasm] + GTP [cytoplasm] + YLR207W_M8_COP_coated [cytoplasm] => H+ [cytoplasm] + phosphate [cytoplasm] + GDP [cytoplasm] + YLR207W_M8 [Golgi]. YLR207W_M8_COPII_common_ERGLA_Ypt1p_Uso1p_bug1p_Bet3p_Bet5p_Trs20p_Trs23p_Trs31p_Trs33p COPII fusion, no gene assigned.
- 2 H2O [cytoplasm] + 2 GTP [cytoplasm] + YLR207W_M8_GNG_G4_mature [Golgi] => 2 H+ [cytoplasm] + 2 phosphate [cytoplasm] + 2 GDP [cytoplasm] + YLR207W_M8_GNG_G4_mature_COPI_G1 [cytoplasm]. YLR207W M8 GNG G4 mature GLER COPI formation Arf1p Gea1p Gea2p Rer1p Erd2p Cop1p Sec26p Sec27p Sec21p Ret2p Sec28p Ret3p, no gene assigned.
- YLR207W_M8_GNG_G4_mature_COPI_G1 [cytoplasm] => YLR207W_mature [endoplasmic reticulum]. YLR207W M8 GNG G4 mature GLER COPI uncoating and fission Rer1p Ret2p Cop1p Sec27p Sec21p Bet1p, no gene assigned.
- YLR207W_mature [endoplasmic reticulum] => YLR207W_folding [endoplasmic reticulum membrane]. YLR207W_M8_GNG_G4_mature_GLER3_final demand, no gene assigned.
- 12 H2O [cytoplasm] + 12 ATP [cytoplasm] + YLR378C_translocate_3 [cytoplasm] => 12 H+ [cytoplasm] + 12 phosphate [cytoplasm] + 12 ADP [cytoplasm] + YLR378C [endoplasmic reticulum]. YLR378C_Post_translation_PSTA_sec_BIP_NEFS_complex, no gene assigned.
- 8 Ubiquitin_for_Transfer [cytoplasm] + YLR378C_misf_G5 [endoplasmic reticulum] => 8 Ubiquitin [cytoplasm] + YLR378C_misf_G6 [cytoplasm]. YLR378C_ERADM_sec_Sbh1p_Sss1p_Ssh1p_Cdc48p_Ubx2p_Ufd1p_Npl4p_complex, no gene assigned.
- YLR378C_COP_coated [endoplasmic reticulum] => YLR378C_COP_coated [cytoplasm]. YLR378C_COPII_common_ERGLA_Sec12p_Sar1p_Sec23p_Sec24p_Erv29p COPII formation, no gene assigned.
- H2O [cytoplasm] + GTP [cytoplasm] + YLR378C_COP_coated [cytoplasm] => H+ [cytoplasm] + phosphate [cytoplasm] + GDP [cytoplasm] + YLR378C [Golgi]. YLR378C_COPII_common_ERGLA_Ypt1p_Uso1p_bug1p_Bet3p_Bet5p_Trs20p_Trs23p_Trs31p_Trs33p COPII fusion, no gene assigned.
- 2 H2O [cytoplasm] + 2 GTP [cytoplasm] + YLR378C_mature [Golgi] => 2 H+ [cytoplasm] + 2 phosphate [cytoplasm] + 2 GDP [cytoplasm] + YLR378C_mature_COPI_G1 [cytoplasm]. YLR378C mature GLER COPI formation Arf1p Gea1p Gea2p Rer1p Erd2p Cop1p Sec26p Sec27p Sec21p Ret2p Sec28p Ret3p, no gene assigned.
- YLR378C_mature_COPI_G1 [cytoplasm] => YLR378C_mature [endoplasmic reticulum]. YLR378C mature GLER COPI uncoating and fission Rer1p Ret2p Cop1p Sec27p Sec21p Bet1p, no gene assigned.
- YLR378C_mature [endoplasmic reticulum] => YLR378C_folding [endoplasmic reticulum membrane]. YLR378C_mature_GLER3_final demand, no gene assigned.
- H2O [cytoplasm] + YLR459W_translocate_3 [cytoplasm] => YLR459W [endoplasmic reticulum] + YLR459W_sp [endoplasmic reticulum]. YLR459W Signal peptidase, no gene assigned.
- YLR459W_sp [endoplasmic reticulum] => YLR459W_sp [cytoplasm]. YLR459W_export sp to cytosol, no gene assigned.
- YLR459W_GPI_G1 [endoplasmic reticulum] => palmitate [endoplasmic reticulum membrane] + YLR459W_GPI_G2 [endoplasmic reticulum]. YLR459W_GPI_removes the acyl chain from the inositol_Bst1p, no gene assigned.
- 8 Ubiquitin_for_Transfer [cytoplasm] + YLR459W_GPI_G6_misf_G5 [endoplasmic reticulum] => 8 Ubiquitin [cytoplasm] + YLR459W_GPI_G6_misf_G6 [cytoplasm]. YLR459W GPI G6 ERADM sec Sbh1p Sss1p Ssh1p Cdc48p Ubx2p Ufd1p Npl4p complex, no gene assigned.
- YLR459W_GPI_G6_GPI_G1_COP [endoplasmic reticulum] => YLR459W_GPI_G6_GPI_G2_COP [cytoplasm]. YLR459W_GPI_G6_COPII_GPI_ERGLB_Sec13p_Sec31p_Sec16p_Sed4p_Sec5p_Sec17p COPII formation, no gene assigned.

Subsystem: Transport